One subsystem of AGORA2 Lactobacillus johnsonii pf01, a genome-scale metabolic model of Lactobacillus johnsonii pf01, version 2.01: 9 reactions and 5 genes.
Reactions are grouped by the subsystem they have in other AGORA2 strains.

1. ATP-Citrate Lyase, EC 2.3.3.8, 4.1.3.6
   ATP + Citrate + CoA -> Acetyl-CoA + ADP + Oxaloacetate + phosphate  (cytoplasm)
   Genes: WP_044025999.1
   Rhea 21163; KEGG R00352; MetaNetX MNXR95268

2. Malate Dehydrogenase, EC 1.1.1.299, 1.1.1.37
   L-malate + NAD+ <-> H+ + NADH + Oxaloacetate  (cytoplasm)
   Rhea 21435; KEGG R00342; MetaNetX MNXR101439

3. ITP oxaloacetate carboxy lyase adding ITP phosphoenolpyruvate forming, irreversible
   ITP(3-) + Oxaloacetate -> CO2 + IDP(3-) + Phosphoenolpyruvate  (cytoplasm)
   Genes: PF01_RS04725

4. fumarate reductase, EC 1.3.99.1
   Fumarate + Menaquinol 8 -> Menaquinone 8 + Succinate  (cytoplasm)
   Genes: unknown gene and (PF01_RS02555 or PF01_RS07675) and unknown genes
   MetaNetX MNXR26704

5. succinate dehydrogenase, EC 1.3.5.2
   FAD + Succinate <-> FADH2 + Fumarate  (cytoplasm)
   Genes: PF01_RS02555 or PF01_RS07675
   MetaNetX MNXR82874

6. fumarate reductase, EC 1.3.99.1
   2-Demethylmenaquinol 8 + Fumarate -> 2-Demethylmenaquinone 8 + Succinate  (cytoplasm)
   Genes: unknown genes and (PF01_RS07675 or PF01_RS02555)
   MetaNetX MNXR69006

7. succinate dehydrogenase (irreversible), EC 1.3.5.2
   Ubiquinone-8 + Succinate -> Fumarate + Ubiquinol-8  (cytoplasm)
   Genes: unknown genes and (PF01_RS02555 or PF01_RS07675) and unknown gene
   MetaNetX MNXR69008

8. fumarate reductase, EC 1.3.99.1
   Fumarate + Ubiquinol-8 -> Ubiquinone-8 + Succinate  (cytoplasm)

9. Fumarase, EC 4.2.1.2
   Fumarate + H2O <-> L-malate  (cytoplasm)
   Genes: PF01_RS02550
   Rhea 12463; KEGG R01082; MetaNetX MNXR99705

Genes: WP_044025999.1, PF01_RS02555, PF01_RS07675, PF01_RS02550, PF01_RS04725

Subsystem: Citric acid cycle